alkane biosynthesis I in an organism or community that the file does not name
Subsystem of output (mishakula-group/BioEMMA_article), a genome-scale metabolic model of an organism or community that the file does not name. It holds 4 reactions and 1 gene.

1. myristate-[acyl-carrier-protein] ligase, EC 6.2.1.20
   ATP + ACP + Myristic acid -> PPi + H+ + AMP + Myristoyl-ACP  (cytosol)
   Genes: GJPNBCKF_00890
   MetaNetX MNXR117985

2. laurate-[acyl-carrier-protein] ligase, EC 6.2.1.20
   ATP + ACP + ddca -> PPi + H+ + AMP + Dodecanoyl-ACP  (cytosol)
   Genes: GJPNBCKF_00890
   MetaNetX MNXR117984

3. acyl-[acyl-carrier-protein] synthetase  (n-C10:0), EC 6.2.1.20
   ATP + ACP + Decanoate -> PPi + H+ + AMP + Decanoyl-ACP  (cytosol)
   Genes: GJPNBCKF_00890

4. acyl-[acyl-carrier-protein] synthetase  (n-C8:0), EC 6.2.1.20
   ATP + ACP + octanoate -> PPi + H+ + AMP + Octanoyl-ACP  (cytosol)
   Genes: GJPNBCKF_00890
   MetaNetX MNXR121825